AGORA2 Bacteroides clarus YIT 12056: CoA synthesis
Organism: Bacteroides clarus YIT 12056
12 reactions and 13 genes.

1. acyl-carrier protein synthase (ACPS1), EC 2.7.8.7
   apoprotein + CoA -> acyl carrier protein + H+ + adenosine 3,5-bismonophosphate(4-)  (cytosol)
   Genes: g.3280.peg.2631

2. ATP:Pantothenate 4-Phosphotransferase (r0578), EC 2.7.1.33
   ATP + pantetheine <-> ADP + H+ + Pantetheine 4-phosphate  (cytosol)
   Genes: 762984.3.2227_8.peg or 762984.3.2249_8.peg

3. Phosphopantetheine Adenylyltransferase (Ec 2.7.7.3) (PTPAT)
   ATP + H+ + Pantetheine 4-phosphate -> Dephospho-CoA + Diphosphate  (cytosol)
   Genes: 762984.3.125_16.peg or 762984.3.1839_15.peg or 762984.3.734_16.peg

4. Dephospho Coenzyme A Kinase (DPCOAK), EC 2.7.1.24
   ATP + Dephospho-CoA -> ADP + CoA + H+  (cytosol)
   Genes: 762984.3.1222_12.peg

5. 2 dehydropantoate formaldehyde lyase 3 methyl 2 oxobutanoate forming (2DHPL)
   2-Dehydropantoate <-> 3-methyl-2-oxobutanoate + formaldehyde  (cytosol)
   Genes: g.3280.peg.1374

6. 3-methyl-2-oxobutanoate hydroxymethyltransferase (MOHMT), EC 2.1.2.11
   3-methyl-2-oxobutanoate + H2O + 5,10-Methylenetetrahydrofolate -> 2-Dehydropantoate + 5,6,7,8-Tetrahydrofolate  (cytosol)
   Genes: 762984.3.576.peg

7. 2-dehydropantoate 2-reductase (DPR), EC 1.1.1.169
   2-Dehydropantoate + H+ + NADPH -> NADP+ + (R)-Pantoate  (cytosol)
   Genes: 762984.3.1700.peg

8. pantothenate synthase (PANTS), EC 6.3.2.1
   beta-alanine + ATP + (R)-Pantoate -> AMP + H+ + (R)-Pantothenate + Diphosphate  (cytosol)
   Genes: 762984.3.2284.peg

9. Pantothenate Kinase (PNTK), EC 2.7.1.33
   ATP + (R)-Pantothenate -> D-4-Phosphopantothenate + ADP + H+  (cytosol)
   Genes: 762984.3.2227_8.peg or 762984.3.2249_8.peg

10. Phosphopantothenate-Cysteine Ligase (PPNCL3), EC 6.3.2.-, 6.3.2.5
   D-4-Phosphopantothenate + ATP + L-cysteine -> N-((R)-4-Phosphopantothenoyl)-L-cysteine + AMP + H+ + Diphosphate  (cytosol)
   Genes: 762984.3.peg.1409

11. Phosphopantothenoylcysteine Decarboxylase (PPCDC), EC 4.1.1.36
   N-((R)-4-Phosphopantothenoyl)-L-cysteine + H+ -> CO2 + Pantetheine 4-phosphate  (cytosol)
   Genes: 762984.3.1409.peg

12. (R)-4-Phosphopantothenate:L-Cysteine Ligase Ec:6.3.2.5 (r0671)
   D-4-Phosphopantothenate + CTP + L-cysteine -> N-((R)-4-Phosphopantothenoyl)-L-cysteine + CMP + H+ + Diphosphate  (cytosol)
   Genes: 762984.3.1409.peg

Genes: g.3280.peg.1374, g.3280.peg.2631, 762984.3.1222_12.peg, 762984.3.1700.peg, 762984.3.576.peg, 762984.3.2284.peg, 762984.3.2227_8.peg, 762984.3.2249_8.peg, 762984.3.1409.peg, 762984.3.peg.1409, 762984.3.125_16.peg, 762984.3.1839_15.peg, 762984.3.734_16.peg